nicotine biosynthesis in an organism or community that the file does not name
Subsystem of output_orthofinder_from_UTI89 (PaulineGHG/aucomana), a genome-scale metabolic model of an organism or community that the file does not name. It holds 3 reactions and 2 genes.

1. L-aspartate oxidase (L-ASPARTATE-OXID-RXN)
   L-aspartate + dioxygen => H+ + 2-iminosuccinate + hydrogen peroxide  (cytosol)
   Genes: SF0554

2. quinolinate synthetase A (QUINOLINATE-SYNTHA-RXN)
   2-iminosuccinate + glycerone phosphate => quinolinate + 2 H2O + phosphate  (cytosol)
   Genes: SF0554

3. nicotinate-nucleotide pyrophosphorylase (carboxylating) (QUINOPRIBOTRANS-RXN)
   5-phospho-α-D-ribose 1-diphosphate + quinolinate + 2 H+ => CO2 + β-nicotinate D-ribonucleotide + diphosphate  (cytosol)
   Genes: SF0106

Genes: SF0554, SF0106